Hyphomicrobium-nitrativorans (paromita98/RECONSTRUCTION-OF-GENOME-SCALE-METABOLIC-MODEL): glycogen degradation I
Organism: Hyphomicrobium nitrativorans
8 reactions.

reaction | equation | compartment | EC | gene rule | PMID
ATP:D-glucose 6-phosphotransferase | D-Glucose + ATP → H+ + ADP + D-glucose-6-phosphate | cytosol | 2.7.1.1, 2.7.1.2 | - | -
alpha-D-Glucose 1-phosphate 1,6-phosphomutase | Glucose-1-phosphate ⇌ D-glucose-6-phosphate | cytosol | 5.4.2.2, 2.7.5.1 | - | -
D-Ribose 1,5-phosphomutase | Ribose 1-phosphate ⇌ ribose-5-phosphate | cytosol | 5.4.2.2, 2.7.5.1 | - | -
ATP:beta-D-glucose 6-phosphotransferase | ATP + beta-D-Glucose → H+ + ADP + beta-D-Glucose 6-phosphate | cytosol | 2.7.1.1, 2.7.1.2 | - | -
alpha-D-glucose 1,6-phosphomutase | Glucose-1-phosphate ⇌ beta-D-Glucose 6-phosphate | cytosol | 5.4.2.2, 2.7.5.1 | - | -
alpha-D-Hexose 1-phosphate 1,6-phosphomutase | alpha-D-Hexose 1-phosphate ⇌ alpha-D-Hexose 6-phosphate | cytosol | 5.4.2.2, 2.7.5.1 | - | -
D-Ribose 1,5-phosphomutase | Ribose 1-phosphate ⇌ alpha-D-Ribose 5-phosphate | cytosol | 5.4.2.2, 2.7.5.1 | - | -
ATP:alpha-D-glucose 6-phosphotransferase | ATP + ALPHA-D-GLUCOSE → H+ + ADP + 6-O-phosphonato-alpha-D-glucopyranose | cytosol | 2.7.1.1, 2.7.1.2 | - | -